Aminosugar metabolism in an organism or community that the file does not name
Subsystem of Mergem of Mus musculus translated to metanetx (mergem v1.1.0) (natJimenez/eukaryo_methods), a genome-scale metabolic model of an organism or community that the file does not name. It holds 18 reactions and 23 genes.
The model file names no subsystems; reactions are grouped by the subsystem or pathway that their identifiers have in BiGG, VMH, KEGG or MetaCyc, so a group may be only a fragment of its pathway.

- N-Acetyl-D-Mannosamine 6-Phosphate + Water + Phosphoenolpyruvate => N-Acetylneuraminate 9-Phosphate + Orthophosphate in the cytoplasm. N-Acetylneuraminate 9-phosphate pyruvate-lyase (pyruvate-phosphorylating) (EC 2.5.1.57), encoded by 100767837.
- N-Acetylneuraminate 9-Phosphate + Water => N-Acetylneuraminate + Orthophosphate in the cytoplasm. N-Acetylneuraminate 9-phosphate phosphohydrolase (EC 3.1.3.29), encoded by (100764540) or (100768228) or (100751531).
- N-Acetylneuraminate + Cytidine-5'-Triphosphate => Cytidine-5'-Monophosphate-N-Acetyl-Beta-Neuraminate + Diphosphate in the cytoplasm. CTP:N-acylneuraminate cytidylyltransferase (EC 2.7.7.43), encoded by 100773134.
- Water + D-Mannose 6-Phosphate + Phosphoenolpyruvate => 2-Keto-3-Deoxy-D-Glycero-D-Galactononic Acid 9-Phosphate + Orthophosphate in the cytoplasm. N-Acetylneuraminate 9-phosphate pyruvate-lyase (pyruvate-phosphorylating), encoded by 100767837.
- Chitin + 2 Water => 3 N-Acetyl-D-Glucosamine in the cytoplasm. CHTNASE, encoded by (100760661) or (100774466) or (100750757).
- N-Acetyl-D-Glucosamine <=> N-Acetyl-D-Mannosamine in the cytoplasm. N-acetylglucosamine 2-epimerase (EC 5.1.3.8), encoded by 100768545.
- Chitin + 2 Water => 3 N-Acetyl-D-Glucosamine in the extracellular. Chitinase, extracellular, encoded by 100760661.
- N-Acetylneuraminate + Cytidine-5'-Triphosphate => Cytidine-5'-Monophosphate-N-Acetyl-Beta-Neuraminate + Diphosphate in the nucleus. CMP sialic acid synthase, nuclear (EC 2.7.7.43), encoded by 100773134.
- Adenosine Triphosphate + D-Glucosamine => Adenosine Diphosphate + D-Glucosamine-6-Phosphate + Proton in the cytoplasm. Hexokinase (D-glucosamine:ATP) (EC 2.7.1.1, 2.7.1.8), encoded by (100763110) or (100772205) or (100765413) or (100765703) or (100765901).
- Water + Uridine-5'-Diphosphate-N-Acetyl-Alpha-D-Glucosamine => N-Acetyl-D-Mannosamine + Proton + Uridine Diphosphate in the cytoplasm. UDP-N-acetyl-D-glucosamine 2-epimerase (Hydrolysis) (EC 3.2.1.183, 5.1.3.14, 5.1.3.7), encoded by 100689450.
- Chitobiose + Water => 2 N-Acetyl-D-Glucosamine in the lysosome. Beta-N-acetylhexosaminidase Aminosugars metabolism EC:3.2.1.52, encoded by 100756951 and 100751586 and 100750552 and 100766960 and 100756663.
- Water + Uridine-5'-Diphosphate-N-Acetyl-Alpha-D-Glucosamine => N-Acetyl-D-Mannosamine + Proton + Uridine Diphosphate in the endoplasmic_reticulum. UDP-N-acetyl-D-glucosamine 2-epimerase Aminosugars metabolism EC:5.1.3.14 (EC 3.2.1.183, 5.1.3.7), encoded by 100689450.
- D-Glucosamine + Iinosine-5'-Triphosphate => D-Glucosamine-6-Phosphate + Proton + Inosine-5'-Diphosphate in the cytoplasm. Glycolysis / Glyconeogenesis EC:2.7.1.1, encoded by (100765413) or (100772205) or (100765901).
- Deoxyadenosine Triphosphate + D-Glucosamine => Deoxyadenosine Diphosphate + D-Glucosamine-6-Phosphate + Proton in the cytoplasm. Glycolysis / Glyconeogenesis EC:2.7.1.1, encoded by (100765413) or (100772205) or (100765901).
- Guanosine-5'-Diphosphate-4-Dehydro-6-Deoxy-Alpha-D-Mannose + Proton + Nicotinamide Adenine Dinucleotide - Reduced => Guanosine-5'-Diphosphate-L-Fucose + Nicotinamide Adenine Dinucleotide in the cytoplasm. GDP-L-fucose:NADP+ 4-oxidoreductase (3,5-epimerizing) Fructose and mannose metabolism EC:1.1.1.271, encoded by 100689348.
- 2 Chitin + Water => 3 Chitobiose in the extracellular. EC:3.2.1.14, encoded by (100750757) or (100760661).
- Uridine-5'-Diphosphate-N-Acetyl-Alpha-D-Glucosamine <=> Uridine-5'-Diphosphate-N-Acetyl-D-Galactosamine in the cytoplasm. UDP-N-acetylglucosamine 4-epimerase (EC 5.1.3.2, 5.1.3.7), encoded by 100759306.
- Proton + Uridine-5'-Diphosphate-Glucuronate => Carbon Dioxide + Uridine-5'-Diphosphate-Alpha-D-Xylose in the endoplasmic_reticulum. UDP-D-Glucuronate Carboxy-Lyase (UDP-D-Xylose-Forming), encoded by 100763471.

Genes: 100767837, 100764540, 100768228, 100751531, 100760661, 100774466, 100750757, 100773134, 100763110, 100772205, 100765413, 100765703, 100765901, 100689450, 100756951, 100751586, 100750552, 100766960, 100756663, 100689348, 100759306, 100768545, 100763471